One subsystem of AGORA2 Lactobacillus casei casei BL23, a genome-scale metabolic model of Lactobacillus casei casei BL23, version 2.01: 6 reactions and 8 genes.
Reactions are grouped by the subsystem they have in other AGORA2 strains.

reaction | equation | compartment | EC | gene rule | PMID
Citrate Lyase | Citrate -> Acetate + Oxaloacetate | cytoplasm | 4.1.3.6 | 543734.4.peg.1972 and 543734.4.peg.1973 and 543734.4.peg.1974 | -
phosphoenolpyruvate carboxykinase | ATP + Oxaloacetate -> ADP + CO2 + Phosphoenolpyruvate | cytoplasm | 4.1.1.49 | 543734.4.1940_20.peg | -
fumarate reductase | Fumarate + Ubiquinol-8 -> Ubiquinone-8 + Succinate | cytoplasm | 1.3.99.1 | - | -
Fumarase | Fumarate + H2O <-> L-malate | cytoplasm | 4.2.1.2 | 543734.4.2465_36.peg | -
malic enzyme (NAD) | L-malate + NAD+ -> CO2 + NADH + Pyruvate | cytoplasm | 1.1.1.38 | 543734.4.peg.2939 or 543734.4.peg.768 | -
pyruvate carboxylase | ATP + Bicarbonate + Pyruvate -> ADP + H+ + Oxaloacetate + phosphate | cytoplasm | 6.4.1.1 | 543734.4.peg.1451 | -

Subsystem: Citric acid cycle